Clostridium difficile R20291 (cgj-tang/MAMBO_MCMC_run), a genome-scale metabolic model of Clostridioides difficile R20291: subsystems with one or two reactions
The model file names no subsystems; reactions are grouped by the subsystem or pathway that their identifiers have in BiGG, VMH, KEGG or MetaCyc, so a group may be only a fragment of its pathway.

Purine catabolism
- 5-amino-1-(5-phospho-D-ribosyl)imidazole-4-carboxylate + H+ → 5-amino-1-(5-phospho-D-ribosyl)imidazole + CO2 in the cytosol. 5aizc decarboxylase (EC 4.1.1.21), encoded by 645463.20.peg.234 [g17].
- H2O + NAD+ + Xanthine → H+ + NADH + Urate in the cytosol. xanthine:NAD+ oxidoreductase Purine metabolism EC:1.17.1.4, encoded by (645463.20.peg.2146 [g470] or 645463.20.peg.2173 [g471] or 645463.20.peg.2152 [g472]) and (645463.20.peg.2159 [g473] or 645463.20.peg.3264 [g474]) and (645463.20.peg.2160 [g475] or 645463.20.peg.2172 [g476] or 645463.20.peg.2153 [g477] or 645463.20.peg.3264 [g474]).

Energy Production and Conversion
- H2O + Salicin 6-phosphate → 2-(Hydroxymethyl)phenol + beta-D-glucose 6-phosphate in the cytosol. Salicin 6 phosphate glucohydrolase (EC 3.2.1.86), encoded by 645463.20.peg.3180 [g25] or 645463.20.peg.3162 [g26] or 645463.20.peg.814 [g27] or 645463.20.peg.3141 [g28] or 645463.20.peg.389 [g29] or 645463.20.peg.3124 [g30] or 645463.20.peg.2982 [g31] or 645463.20.peg.3186 [g32].
- H+ + pyruvate + Thiamine diphosphate → CO2 + Hydroxy ethyl Thiamin diphosphate in the cytosol. pyruvatethiamin diphosphate acetaldehydetransferase (EC 2.2.1.6), encoded by 645463.20.peg.1506 [g51].

Propanoate metabolism
- acetoacetate + ATP + CoA → Acetoacetyl-CoA + AMP + Diphosphate in the cytosol. Acetoacetyl-CoA:acetate CoA-transferase (EC 6.2.1.16), encoded by 645463.20.peg.3008 [g36].
- CoA + (S)-Methylmalonate semialdehyde + NAD+ → CO2 + NADH + Propanoyl-CoA in the cytosol. (S)-Methylmalonate semialdehyde:NAD+ oxidoreductase (CoA-propanoylating) (EC 1.2.1.27), no gene assigned.

beta-Alanine metabolism
- 4-Aminobutanal + H2O + NADP+ ⇌ 4-Aminobutanoate + 2 H+ + NADPH in the cytosol. 4-Aminobutyraldehyde:nad[c]+ oxidoreductase (EC 1.2.1.3), encoded by 645463.20.peg.2287 [g35].

Lipids
- 2 2-methylbutanoyl-CoA(4-) + O2 → 2 2-methylcrotonoyl-CoA(4-) + 2 H2O in the cytosol. (S)-2-methylbutanoyl-CoA:oxygen 2,3-oxidoreductase (EC 1.3.8.1), encoded by 645463.20.peg.800 [g56] or 645463.20.peg.984 [g57] or 645463.20.peg.400 [g58].
- 7 Isopentenyl diphosphate + trans,trans,cis-Geranylgeranyl diphosphate → 7 Diphosphate + Undecaprenyl diphosphate in the cytosol. di-trans,poly-cis-Decaprenyl-diphosphate:isopentenyl-diphosphate (EC 2.5.1.31), encoded by 645463.20.peg.2213 [g369] or 645463.20.peg.2845 [g370].

UREA CYCLE
- N(2)-acetyl-L-ornithine + H2O ⇌ acetate + Ornithine in the cytosol. Acetylornithine deacetylase, reversible (EC 3.5.1.14, 3.5.1.16), encoded by 645463.20.peg.3270 [g60] or 645463.20.peg.328 [g61] or 645463.20.peg.2156 [g62].

Phosphonate and phosphinate metabolism
- 2-Aminoethylphosphonate + pyruvate → L-alanine + Phosphonoacetaldehyde in the cytosol. 2 aminoethylphosphonate pyruvate transaminase (EC 2.6.1.37), encoded by 645463.20.peg.2942 [g90].

Peptidoglycan biosynthesis
- N-Acetyl-D-muramoyl-L-alanine + H2O → N-Acetyl-D-muramoate + L-alanine in the cytosol. N-acetylmuramoyl-L-alanine amidase (EC 3.5.1.28), encoded by 645463.20.peg.2877 [g138] or 645463.20.peg.3536 [g139] or 645463.20.peg.2263 [g140] or 645463.20.peg.1576 [g141] or 645463.20.peg.2878 [g142] or 645463.20.peg.1970 [g143] or 645463.20.peg.2478 [g144] or 645463.20.peg.3537 [g145].

Ubiquinone and other terpenoid-quinone biosynthesis
- S-Adenosyl-L-homocysteine + H+ + Menaquinone 7 → 2-Demethylmenaquinone 7 + S-Adenosyl-L-methionine in the cytosol. S-adenosylmethione:2-demthylmenaquinone methyltransferase (menaquinone 7), reversed (EC 2.1.1.163), no gene assigned.
- 2-Demethylmenaquinone 8 + S-Adenosyl-L-methionine ⇌ S-Adenosyl-L-homocysteine + H+ + Menaquinone 8 in the cytosol. S-adenosylmethione:2-demthylmenaquinone methyltransferase (menaquinone 8), no gene assigned.

Phenylalanine, tyrosine and tryptophan biosynthesis
- chorismate + Ammonium → anthranilate + H2O + H+ + pyruvate in the cytosol. anthranilate synthase 2 (EC 4.1.3.27), encoded by 645463.20.peg.1102 [g75].

Respiration
- ADP [cytosol] + 4 H+ [extracellular] + phosphate [cytosol] → ATP [cytosol] + H2O [cytosol] + 3 H+ [cytosol]. ATP synthase (four protons for one ATP) (EC 3.6.3.14), encoded by 645463.20.peg.3563 [g181] and 645463.20.peg.3561 [g182] and 645463.20.peg.3562 [g183] and 645463.20.peg.3566 [g184] and 645463.20.peg.3558 [g185] and 645463.20.peg.3559 [g186] and 645463.20.peg.3560 [g187] and 645463.20.peg.3564 [g188] and 645463.20.peg.3557 [g189].
- Reduced ferredoxin → Oxidized ferredoxin + Hydrogen in the cytosol. hydrogen:ferredoxin oxidoreductase (EC 1.12.7.2), no gene assigned.

Biotin metabolism
- Biotinyl-5'-AMP + Diphosphate → ATP + Biotin + H+ in the cytosol. biotin-[acetyl-CoA-carboxylase] ligase, irreversible (EC 6.2.1.11, 6.3.4.9, 6.3.4.10, 6.3.4.11, 6.3.4.15), encoded by 645463.20.peg.3652 [g190].
- Holocarboxylase (biotin covalent bound to Lys residue of apoC) + ATP + Bicarbonate → ADP + Carboxybiotin-carboxyl-carrier protein + H+ + phosphate in the cytosol. biotin-carboxyl-carrier-protein:carbon-dioxide ligase (ADP-forming), encoded by 645463.20.peg.2012 [g196] and 645463.20.peg.2011 [g197] and 645463.20.peg.3652 [g190] and 645463.20.peg.3652 [g190].

Transport, Inner Membrane
- cellobiose [extracellular] + Phosphoenolpyruvate [cytosol] → 6-Phospho-beta-D-glucosyl-(1,4)-D-glucose [cytosol] + pyruvate [cytosol]. cellobiose transport via PEPPyr PTS, encoded by 645463.20.peg.3514 [g218] or 645463.20.peg.2984 [g219] or 645463.20.peg.1619 [g220] or 645463.20.peg.3127 [g221] or 645463.20.peg.152 [g222] or 645463.20.peg.3775 [g223] or ((645463.20.peg.3513 [g224] or 645463.20.peg.3777 [g225] or 645463.20.peg.3772 [g226] or 645463.20.peg.153 [g227] or 645463.20.peg.858 [g228] or 645463.20.peg.3126 [g229] or 645463.20.peg.2983 [g230] or 645463.20.peg.3087 [g231]) and (645463.20.peg.3774 [g232] or 645463.20.peg.859 [g233] or 645463.20.peg.3125 [g234] or 645463.20.peg.3515 [g235] or 645463.20.peg.151 [g236] or 645463.20.peg.2980 [g237])).

Pyrimidine metabolism
- dCMP + H2O + H+ ⇌ dUMP + Ammonium in the cytosol. dCMP deaminase (EC 3.5.4.12), encoded by 645463.20.peg.3567 [g274] or 645463.20.peg.1971 [g275].
- ITP(3-) + Uridine → H+ + IDP(3-) + UMP in the cytosol. Uridine kinase (ITP:Uridine) (EC 3.2.1.18), encoded by 645463.20.peg.521 [g262].

Secondary transporters
- 2-Dehydro-3-deoxy-D-gluconate [extracellular] + H+ [extracellular] ⇌ 2-Dehydro-3-deoxy-D-gluconate [cytosol] + H+ [cytosol]. 2-dehydro-3-deoxy-D-gluconate transport via proton symport, reversible, encoded by 645463.20.peg.2969 [g276] or 645463.20.peg.3044 [g277].

Coenzymes and prosthetic groups
- 2-Demethylmenaquinone 7 + CO2 + NADH + Diphosphate → 1,4-Dihydroxy-2-naphthoate + all-trans-Heptaprenyl diphosphate + NAD+ in the cytosol. 1,4-dihydroxy-2-naphthoate polyprenyltransferase (EC 2.5.1.74), no gene assigned.

Folate biosynthesis
- Dihydroneopterin → 2-Amino-4-hydroxy-6-hydroxymethyl-7,8-dihydropteridine + glycolaldehyde in the cytosol. dihydroneopterin aldolase (EC 4.1.2.25), encoded by 645463.20.peg.1386 [g292].
- 2-Amino-4-hydroxy-6-hydroxymethyl-7,8-dihydropteridine + 4-Aminobenzoate → Dihydropteroate + H2O in the cytosol. dihydropteroate synthase (EC 2.5.1.15), encoded by 645463.20.peg.1385 [g301].

Riboflavin metabolism
- GTP + 3 H2O → 2,5-Diamino-6-hydroxy-4-(5-phosphoribosylamino)-pyrimidine + Formate + 2 H+ + Diphosphate in the cytosol. GTP cyclohydrolase II (EC 3.5.4.25), encoded by 645463.20.peg.1722 [g273].
- 2,5-Diamino-6-hydroxy-4-(5-phosphoribosylamino)-pyrimidine + H2O + H+ → 5-Amino-6-(5-phosphoribosylamino)uracil + Ammonium in the cytosol. diaminohydroxyphosphoribosylaminopyrimidine deaminase (EC 3.5.4.26), encoded by 645463.20.peg.1724 [g149] and 645463.20.peg.1724 [g149].

Fatty Acid Degradation
- ATP + CoA + tetradecanoate (n-C14:0) ⇌ AMP + Diphosphate + Tetradecanoyl-CoA (n-C14:0CoA) in the cytosol. fatty-acid--CoA ligase (tetradecanoate) (EC 6.2.1.3), encoded by 645463.20.peg.3008 [g36].

Fructose and mannose metabolism
- D-Fructose 1-phosphate ⇌ Dihydroxyacetone phosphate + D-Glyceraldehyde in the cytosol. D-Fructose 1-phosphate D-glyceraldehyde-3-phosphate-lyase (EC 4.1.2.13), encoded by 645463.20.peg.3119 [g338] or 645463.20.peg.3191 [g339] or 645463.20.peg.404 [g337].

Heme synthesis
- Fe2+ + Protoporphyrin → 2 H+ + Protoheme in the cytosol. Ferrochelatase, cytosol, no gene assigned.

Methane metabolism
- Formate + NAD+ → CO2 + NADH in the cytosol. formate dehydrogenase (EC 1.2.1.2), encoded by 645463.20.peg.764 [g341] or 645463.20.peg.3419 [g342].

Cholesterol metabolism
- Farnesyl diphosphate + Isopentenyl diphosphate → 2-trans,6-trans,10-trans-geranylgeranyl diphosphate(3-) + Diphosphate in the cytosol. farnesyltranstransferase (EC 2.5.1.29), encoded by 645463.20.peg.3374 [g358] or 645463.20.peg.1119 [g305] or 645463.20.peg.1119 [g305].

N-Glycan biosynthesis
- Farnesyl diphosphate + Isopentenyl diphosphate → Diphosphate + trans,trans,cis-Geranylgeranyl diphosphate in the cytosol. farnesyltranstransferase (trans,trans,cis-geranylgeranyl diphosphate-generating) (EC 6.3.2.17), encoded by 645463.20.peg.2213 [g369] or 645463.20.peg.2845 [g370].

Sulfur metabolism
- 3 Oxidized ferredoxin + 3 H2O + Hydrogen sulfide ⇌ 3 Reduced ferredoxin + 2 H+ + Sulfite in the cytosol. Sulfite reductase (ferredoxin) (EC 1.8.7.1), encoded by 645463.20.peg.2510 [g375].
- H+ + NADPH + Oxidized thioredoxin ⇌ NADP+ + Reduced thioredoxin in the cytosol. Thioredoxin reductase (EC 1.8.1.9), encoded by 645463.20.peg.1715 [g727] or 645463.20.peg.2424 [g728] or 645463.20.peg.2192 [g729].

Teichoic acid biosynthesis
- CTP + Glycerol 3-phosphate + H+ → CDPglycerol + Diphosphate in the cytosol. glycerol-3-phosphate cytidylyltransferase (EC 2.7.7.39), no gene assigned.
- all-trans-Hexaprenyl diphosphate + Isopentenyl diphosphate → all-trans-Heptaprenyl diphosphate + Diphosphate in the cytosol. trans-hexaprenyltranstransferase (EC 2.5.1.30), encoded by 645463.20.peg.3374 [g358] or 645463.20.peg.1119 [g305].

Galactose metabolism
- (2R,3R,4S,5R,6R)-3,4,5-trihydroxy-6-(hydroxymethyl)oxan-2-yl phosphate + H+ + UTP ⇌ Diphosphate + UDP-D-galactose(2-) in the cytosol. galactose-1-phosphate uridylyltransferase (EC 2.7.7.12), encoded by 645463.20.peg.1265 [g383].
- D-Glucose 1-phosphate + H+ + UTP ⇌ Diphosphate + UDPglucose in the cytosol. UTP-glucose-1-phosphate uridylyltransferase (EC 2.7.7.9), encoded by 645463.20.peg.3581 [g394] or 645463.20.peg.2798 [g395].

Purine synthesis
- ATP + Glycine + 5-Phospho-beta-D-ribosylamine → ADP + N1-(5-Phospho-D-ribosyl)glycinamide + H+ + phosphate in the cytosol. phosphoribosylglycinamide synthetase (EC 6.3.4.13), encoded by 645463.20.peg.240 [g633].
- 10-Formyltetrahydrofolate + N1-(5-Phospho-D-ribosyl)glycinamide → N2-Formyl-N1-(5-phospho-D-ribosyl)glycinamide + H+ + 5,6,7,8-Tetrahydrofolate in the cytosol. phosphoribosylglycinamide formyltransferase, irreversible (EC 2.1.2.2), encoded by 645463.20.peg.238 [g396].

Glycine, serine and threonine metabolism
- Glycine + H+ + Lipoylprotein → S-Aminomethyldihydrolipoylprotein + CO2 in the cytosol. glycine-cleavage complex (EC 1.4.4.2), encoded by 645463.20.peg.1675 [g397] or 645463.20.peg.1676 [g398].
- 2-Oxobutanoate + CoA + NAD+ → CO2 + NADH + Propanoyl-CoA in the cytosol. 2-Oxobutanoate dehydrogenase, cytosolic (EC 1.2.7.2), no gene assigned.

One carbon pool by folate
- S-Aminomethyldihydrolipoylprotein + 5,6,7,8-Tetrahydrofolate → Dihydrolipolprotein + 5,10-Methylenetetrahydrofolate + Ammonium in the cytosol. glycine cleavage complex (EC 2.1.2.10), encoded by 645463.20.peg.721 [g399].

Glycogen and sucrose metabolism
- ADP alpha-D-glucoside(2-) + glycogen(n-1) ⇌ ADP + Glycogen in the cytosol. Glycogen synthase ADPGlc (EC 2.4.1.21), encoded by 645463.20.peg.881 [g406].

Glyoxylate Metabolism
- 2 glyoxylate + H+ → 2-Hydroxy-3-oxopropanoate + CO2 in the cytosol. glyoxalate carboligase (EC 4.1.1.47), no gene assigned.

Alternate Carbon and Nitrogen source, Dipeptide Metabolism
- Glycylphenylalanine + H2O ⇌ Glycine + L-phenylalanine in the cytosol. hydrolysis of glycylphenylalanine (EC 3.4.11.2, 3.4.13), encoded by 645463.20.peg.2413 [g105] or 645463.20.peg.2691 [g106] or 645463.20.peg.2568 [g107] or 645463.20.peg.698 [g108] or 645463.20.peg.105 [g109] or 645463.20.peg.1613 [g110] or 645463.20.peg.1225 [g111].

Amino acids and related molecules
- 2-Oxoglutarate + L-Histidinol phosphate ⇌ L-glutamate(1-) + 3-(Imidazol-4-yl)-2-oxopropyl phosphate in the cytosol. Histidinol-phosphate aminotransferase (EC 2.6.1.9), encoded by 645463.20.peg.1490 [g469].

Citrate cycle (TCA cycle)
- Isocitrate + NAD+ ⇌ 2-Oxoglutarate + CO2 + NADH in the cytosol. isocitrate dehydrogenase NAD (EC 1.1.1.41), encoded by 645463.20.peg.830 [g480].

Channel-type facilitator
- H+ [extracellular] + potassium [cytosol] ⇌ H+ [cytosol] + potassium [extracellular]. potassium proton antiporter, encoded by 645463.20.peg.686 [g492] or 645463.20.peg.687 [g493].

Anaplerotic Reactions
- (S)-malate(2-) + NAD+ → CO2 + NADH + pyruvate in the cytosol. malic enzyme (NAD) (EC 1.1.1.38), encoded by 645463.20.peg.929 [g530].
- H2O + Diphosphate → H+ + 2 phosphate in the cytosol. inorganic diphosphatase (EC 3.6.1.1), encoded by 645463.20.peg.367 [g627].

Aromatic Compounds Degradation, B Ketoadipate pathway
- cis,cis-Muconate + H+ ⇌ mucolactone in the cytosol. muconate cycloisomerase (EC 5.5.1.1), encoded by 645463.20.peg.1319 [g552].
- 5-Oxo-4,5-dihydrofuran-2-acetate + H2O → 3-Oxoadipate + H+ in the cytosol. 3-oxoadipate enol-lactone hydrolase (EC 3.1.1.24), encoded by 645463.20.peg.612 [g587].

Nucleotides and nucleic acids
- dTTP + NAD+ → dTDP + H+ + NADP+ in the cytosol. NAD kinase (dTTP) (EC 2.7.1.23), encoded by 645463.20.peg.979 [g555].

Nicotinate and nicotinamide metabolism
- H+ + Nicotinate + 5-Phospho-alpha-D-ribose 1-diphosphate → Nicotinate D-ribonucleotide + Diphosphate in the cytosol. NAPRTase (EC 6.3.4.21), encoded by 645463.20.peg.3635 [g557].

Naphthalene degradation
- 2-Methylnaphthalene + Fumarate → Naphthyl-2-methyl-succinic acid in the cytosol. Spore photoproduct lyase (EC 4.1.99.-), encoded by 645463.20.peg.300 [g565].

Vitamin B2 metabolism
- H2O + NMN → phosphate + N-Ribosylnicotinamide in the cytosol. 5-nucleotidase (dTMP) (EC 3.1.3.35, 3.1.3.5, 3.1.3.89), encoded by 645463.20.peg.2617 [g566].

Pyrimidine synthesis
- Orotate + 5-Phospho-alpha-D-ribose 1-diphosphate → Orotidine 5'-phosphate + Diphosphate in the cytosol. Orotidine-5'-phosphate pyrophosphate phosphoribosyltransferase (EC 2.4.2.10), encoded by 645463.20.peg.205 [g586].
- dTTP + Uridine → dTDP + H+ + UMP in the cytosol. uridine kinase (dTTP:Uridine) (EC 2.7.1.48), no gene assigned.

Peptidoglycan Metabolism
- UDP-N-acetylmuramoyl-L-alanyl-gamma-D-glutamyl-L-lysyl-D-alanyl-D-alanine + Undecaprenyl phosphate → Undecaprenyl-diphospho-N-acetylmuramoyl-L-alanyl-gamma-D-glutamyl-L-lysyl-D-alanyl-D-alanine + UMP in the cytosol. phospho-N-acetylmuramoyl-pentapeptide-transferase (gamma-glutamate) (EC 2.7.8.13), encoded by 645463.20.peg.2737 [g591].
- Undecaprenyl-diphospho-N-acetylmuramoyl-L-alanyl-gamma-D-glutamyl-L-lysyl-D-alanyl-D-alanine + UDP-N-acetyl-alpha-D-glucosamine(2-) → H+ + Undecaprenyl-diphospho-N-acetylmuramoyl-(N-acetylglucosamine)-L-alanyl-gamma-D-glutamyl-L-lysyl-D-alanyl-D-alanine + UDP in the cytosol. UDP-N-acetylglucosamine-N-acetylmuramyl-(pentapeptide)pyrophosphoryl-undecaprenol N-acetylglucosamine transferase (EC 2.4.1.227), encoded by 645463.20.peg.2734 [g738].

TCA cycle
- ATP + Bicarbonate + pyruvate → ADP + H+ + Oxaloacetate + phosphate in the cytosol. pyruvate carboxylase (EC 6.4.1.1), encoded by 645463.20.peg.22 [g592].

Cofactor biosynthesis: Vitamin B12
- H+ + Precorrin 8 → Hydrogenobyrinate in the cytosol. precorrin-8X methylmutase (EC 5.4.1.2), encoded by 645463.20.peg.3498 [g250].

Gluconeogenesis
- H+ + lipoamide + pyruvate → S-Acetyldihydrolipoamide + CO2 in the cytosol. pyruvate dehydrogenase (lipoamide) (EC 1.2.4.1), no gene assigned.
- S-Acetyldihydrolipoamide + CoA ⇌ Acetyl-CoA + dihydrolipoamide in the cytosol. pyruvate dehydrogenase (dihydrolipoamide) reversible (EC 2.3.1.12), encoded by 645463.20.peg.41 [g67].

Vitamin B6 metabolism
- O2 + Pyridoxine 5'-phosphate → Hydrogen peroxide + Pyridoxal 5'-phosphate in the cytosol. pyridoxine 5'-phosphate oxidase (EC 1.4.3.5), no gene assigned.

Central Metabolism
- ATP + phosphate + pyruvate → AMP + H+ + Phosphoenolpyruvate + Diphosphate in the cytosol. Pyruvate,phosphate dikinase. (EC 2.7.9.1), encoded by 645463.20.peg.2488 [g630].

CoA Biosynthesis
- D-4'-Phosphopantothenate + ATP + L-cysteine → N-((R)-4-Phosphopantothenoyl)-L-cysteine + AMP + H+ + Diphosphate in the cytosol. phosphopantothenate-cysteine ligase (EC 3.1.3.4), encoded by 645463.20.peg.2667 [g629].

Putative Transporters
- H+ [extracellular] + Phenylpropanoate [extracellular] ⇌ H+ [cytosol] + Phenylpropanoate [cytosol]. 3-phenylpropionate transport via proton symport, reversible, no gene assigned.

Pentose and glucuronate interconversions
- L-Ribulose 5-phosphate ⇌ L-Xylulose 5-phosphate in the cytosol. L-ribulose-5-phosphate 3-epimerase (EC 5.1.3.22, 5.-.-.-), encoded by 645463.20.peg.2385 [g655] or 645463.20.peg.2655 [g656] or 645463.20.peg.3154 [g657].
- H2O + 2 NAD+ + UDPglucose ⇌ 3 H+ + 2 NADH + UDP-D-glucuronate in the cytosol. UDPglucoseNAD+ oxidoreductase (EC 1.1.1.22), encoded by 645463.20.peg.2854 [g744].

LIPOATE METABOLISM
- ATP + Lipoate ⇌ lipoyl-AMP(1-) + Diphosphate in the cytosol. RE1944 (EC 2.3.1.65), encoded by 645463.20.peg.725 [g661] or 645463.20.peg.49 [g662] or 645463.20.peg.1672 [g663].

Biosynthesis of siderophore group nonribosomal peptides
- Isochorismate → pyruvate + Salicylic acid, o-Hydroxybenzoic acid in the cytosol. Isochorismate pyruvate-lyase (salicylate-forming) (EC 4.1.99.-), encoded by 645463.20.peg.300 [g565].

PEP-dependent transporter
- Phosphoenolpyruvate [cytosol] + D-glucitol [extracellular] → pyruvate [cytosol] + D-Sorbitol 6-phosphate [cytosol]. D sorbitol transport via PEPPyr PTS, encoded by 645463.20.peg.2838 [g48] and (645463.20.peg.2492 [g673] or 645463.20.peg.761 [g674]) and (645463.20.peg.759 [g675] or 645463.20.peg.760 [g676] or 645463.20.peg.2495 [g677]) and (645463.20.peg.758 [g678] or 645463.20.peg.2496 [g679]).

Selenoamino acid metabolism
- ATP + H2O + Selenide → AMP + phosphate + Selenophosphate in the cytosol. Selenophosphate synthase (EC 2.7.9.3), encoded by 645463.20.peg.2579 [g680] or 645463.20.peg.2578 [g681].

Alanine, aspartate and glutamate metabolism
- pyruvate + L-serine ⇌ L-alanine + 3-hydroxypyruvate in the cytosol. serine-pyruvate aminotransferase (EC 2.6.1.51), encoded by 645463.20.peg.918 [g95].

Lipopolysaccharide biosynthesis
- dTDP-4-dehydro-6-deoxy-L-mannose(2-) + H+ + NADPH ⇌ dTDP-L-rhamnose + NADP+ in the cytosol. dTDP-4-dehydrorhamnose reductase, reversible (EC 1.1.1.133), encoded by 645463.20.peg.242 [g696].

Cell wall
- 45 UDP-N-acetyl-D-galactosamine(2-) + 45 UDP-D-glucuronate ⇌ 45 H+ + teichuronic acid (GlcA + GalNac, 45 repeating unit) + 45 UDP + 45 UMP in the cytosol. teichuronic acid n=45 unlinked GalNAc-GlcA repeated, encoded by 645463.20.peg.2857 [g698] or 645463.20.peg.2855 [g699].

Cofactor and Prosthetic Group Metabolism
- Hydrogen peroxide + Reduced thioredoxin → 2 H2O + Oxidized thioredoxin in the cytosol. hydrogen peroxide reductase (thioredoxin) (EC 1.11.1.7), encoded by 645463.20.peg.2423 [g701] or 645463.20.peg.3072 [g702] or 645463.20.peg.1714 [g703].

Tryptophan metabolism
- H+ + NADH + L-tryptophan → Indole-3-propionate + NAD+ + Ammonium in the cytosol. Tryptophan deamination, forming indole-3-propionate (hypothetical reaction), no gene assigned.

Aminosugars metabolism
- UDP-N-acetyl-alpha-D-glucosamine(2-) ⇌ UDP-N-acetyl-D-galactosamine(2-) in the cytosol. UDP-N-acetylglucosamine 4-epimerase (EC 5.1.3.7), encoded by 645463.20.peg.2797 [g736].